Valine, leucine and isoleucine biosynthesis in Acinetobacter nosocomialis M2
Subsystem of 1343071.3 (emmamglass/ProbioticsAndWomensHealth), a genome-scale metabolic model of Acinetobacter nosocomialis M2. It holds 17 reactions and 12 genes.
The model file names no subsystems; reactions are grouped by the subsystem or pathway that their identifiers have in BiGG, VMH, KEGG or MetaCyc, so a group may be only a fragment of its pathway.
The model names genes by KEGG entries, such as ano:RR32_13345. These are probably homologs, not this organism's own genes.

- 2 Pyruvate + H+ -> CO2 + (2S)-2-hydroxy-2-methyl-3-oxobutanoate in the cytosol. (S)-2-acetolactate pyruvate-lyase (carboxylating) (EC 2.2.1.6, 4.1.3.18), encoded by ano:RR32_13345 or ano:RR32_15435 or acb:A1S_0544.
- NADPH + H+ + (2S)-2-hydroxy-2-methyl-3-oxobutanoate <-> (2R)-2,3-dihydroxy-3-methylbutanoate + NADP in the cytosol. (R)-2,3-Dihydroxy-3-methylbutanoate:NADP+ oxidoreductase (isomerizing) (EC 1.1.1.86), encoded by ano:RR32_15425.
- (2R)-2,3-dihydroxy-3-methylbutanoate -> H2O + 3-Methyl-2-oxobutanoate in the cytosol. (R)-2,3-Dihydroxy-3-methylbutanoate hydro-lyase (EC 4.2.1.9), encoded by acc:BDGL_002927.
- L-Valine + Pyruvate <-> L-Alanine + 3-Methyl-2-oxobutanoate in the cytosol. Valine--Pyruvate Aminotransferase (EC 2.6.1.66), encoded by ano:RR32_10595.
- H2O + Acetyl-CoA + 3-Methyl-2-oxobutanoate -> 2-Isopropylmalate + CoA + H+ in the cytosol. 2-Isopropylmalate Synthase (EC 2.3.3.13, 4.1.3.12), encoded by ere:EUBREC_2332 or acb:A1S_0472 or puf:UFO1_2312.
- 2-Isopropylmalate <-> 2-Isopropylmaleate + H2O in the cytosol. Isopropylmalate Isomerase (EC 4.2.1.33), encoded by ano:RR32_15975 or ano:RR32_15970.
- 3-Isopropylmalate <-> H2O + 2-Isopropylmaleate in the cytosol. Isopropylmalate Isomerase (EC 4.2.1.33), encoded by ano:RR32_15975 or ano:RR32_15970.
- (2S)-2-hydroxy-2-methyl-3-oxobutanoate <-> 2-Oxo-3-hydroxyisovalerate in the cytosol. (S)-2-Acetolactate methylmutase (EC 1.1.1.86, 5.4.99.3), encoded by ano:RR32_15425.
- NADP + 2,3-Dihydroxy-isovalerate <-> NADPH + H+ + 2-Oxo-3-hydroxyisovalerate in the cytosol. (R)-2,3-Dihydroxy-3-methylbutanoate:NADP+ oxidoreductase (EC 1.1.1.86), encoded by ano:RR32_15425.
- 3-Isopropylmalate + NAD <-> 2-isopropyl-3-oxosuccinate + NADH + H+ in the cytosol. (2R,3S)-3-isopropylmalate:NAD+ oxidoreductase (EC 1.1.1.85), encoded by abaa:IX88_04385.
- D-Citramalate <-> H2O + Citraconate in the cytosol. (R)-2-Methylmalate Hydro-Lyase (EC 4.2.1.35), encoded by ano:RR32_15975 or ano:RR32_15970.
- Citraconate + H2O <-> D-erythro-3-Methylmalate in the cytosol. 2-methylmaleate hydratase, encoded by ano:RR32_15975 or ano:RR32_15970.
- D-erythro-3-Methylmalate + NAD -> NADH + CO2 + 2-Oxobutyrate in the cytosol. (2R,3S)-3-methylmalate:NAD+ oxidoreductase (EC 1.1.1.85), encoded by abaa:IX88_04385.
- Pyruvate + H+ + 2-Oxobutyrate <-> CO2 + 2-Aceto-2-hydroxybutanoate in the cytosol. Acetolactate Synthase (EC 2.2.1.6), encoded by ano:RR32_13345 or ano:RR32_15435 or acb:A1S_0544.
- 2-Aceto-2-hydroxybutanoate <-> (R)-3-Hydroxy-3-methyl-2-oxopentanoate in the cytosol. (S)-2-Aceto-2-hydroxybutanoate:NADP+ oxidoreductase (isomerizing) (EC 1.1.1.86, 5.4.99.3), encoded by ano:RR32_15425.
- 2,3-Dihydroxy-3-methylvalerate + NADP <-> NADPH + H+ + (R)-3-Hydroxy-3-methyl-2-oxopentanoate in the cytosol. (R)-2,3-Dihydroxy-3-methylpentanoate:NADP+ oxidoreductase (EC 1.1.1.86), encoded by ano:RR32_15425.
- 2,3-Dihydroxy-3-methylvalerate -> H2O + 3MOP in the cytosol. Dihydroxy-Acid Dehydratase (EC 4.2.1.9), encoded by acc:BDGL_002927.